A KEGG organism pathway
Organism: Devosia rhodophyticola (Prokaryotes > Bacteria > Alphaproteobacteria > Devosia)
Derived from the reference map by orthology, which does not show that the pathway is active here.

Reaction sequence 1:
(1) Acetyl-[acyl-carrier protein] + Malonyl-[acyl-carrier protein] => Acetoacetyl-[acp]. Acetyl-[acyl-carrier protein] + Malonyl-[acyl-carrier protein] <=> Acetoacetyl-[acp] + CO2 + Acyl-carrier protein (R04355, EC 2.3.1.179, 2.3.1.41). Catalysed by 3-oxoacyl-[acyl-carrier-protein] synthase I: fabB (PSQ90_07585); 3-oxoacyl-[acyl-carrier-protein] synthase II: fabF (PSQ90_15200).
(2) Acetoacetyl-[acp] => (3R)-3-Hydroxybutanoyl-[acyl-carrier protein]. (3R)-3-Hydroxybutanoyl-[acyl-carrier protein] + NADP+ <=> Acetoacetyl-[acp] + NADPH + H+ (R04533, EC 1.1.1.100). Catalysed by 3-oxoacyl-[acyl-carrier protein] reductase: PSQ90_04440, fabG (PSQ90_15190).
(3) (3R)-3-Hydroxybutanoyl-[acyl-carrier protein] => But-2-enoyl-[acyl-carrier protein]. (3R)-3-Hydroxybutanoyl-[acyl-carrier protein] <=> But-2-enoyl-[acyl-carrier protein] + H2O (R04428, EC 4.2.1.59). Catalysed by 3-hydroxyacyl-[acyl-carrier protein] dehydratase / trans-2-decenoyl-[acyl-carrier protein] isomerase: fabA (PSQ90_07580); 3-hydroxyacyl-[acyl-carrier-protein] dehydratase: fabZ (PSQ90_16980).
(4) But-2-enoyl-[acyl-carrier protein] => Butyryl-[acp]. Butyryl-[acp] + NAD+ <=> But-2-enoyl-[acyl-carrier protein] + NADH + H+ (R04429, EC 1.3.1.9). Catalysed by enoyl-[acyl-carrier protein] reductase I: fabI (PSQ90_12615). Alternatively: Butyryl-[acp] + NADP+ <=> But-2-enoyl-[acyl-carrier protein] + NADPH + H+ (R04430, EC 1.3.1.10). Catalysed by enoyl-[acyl-carrier protein] reductase I: fabI.
(5) Butyryl-[acp] + Malonyl-[acyl-carrier protein] => 3-Oxohexanoyl-[acp]. Butyryl-[acp] + Malonyl-[acyl-carrier protein] <=> 3-Oxohexanoyl-[acp] + CO2 + Acyl-carrier protein (R04952, EC 2.3.1.179, 2.3.1.41). Catalysed by 3-oxoacyl-[acyl-carrier-protein] synthase I: fabB; 3-oxoacyl-[acyl-carrier-protein] synthase II: fabF.
(6) 3-Oxohexanoyl-[acp] => (3R)-3-Hydroxyhexanoyl-[acyl-carrier protein]. (3R)-3-Hydroxyhexanoyl-[acyl-carrier protein] + NADP+ <=> 3-Oxohexanoyl-[acp] + NADPH + H+ (R04953, EC 1.1.1.100). Catalysed by 3-oxoacyl-[acyl-carrier protein] reductase: PSQ90_04440, fabG.
(7) (3R)-3-Hydroxyhexanoyl-[acyl-carrier protein] => trans-Hex-2-enoyl-[acp]. (3R)-3-Hydroxyhexanoyl-[acyl-carrier protein] <=> trans-Hex-2-enoyl-[acp] + H2O (R04954, EC 4.2.1.59). Catalysed by 3-hydroxyacyl-[acyl-carrier protein] dehydratase / trans-2-decenoyl-[acyl-carrier protein] isomerase: fabA; 3-hydroxyacyl-[acyl-carrier-protein] dehydratase: fabZ.
(8) trans-Hex-2-enoyl-[acp] => Hexanoyl-[acp]. Hexanoyl-[acp] + NAD+ <=> trans-Hex-2-enoyl-[acp] + NADH + H+ (R04955, EC 1.3.1.9). Catalysed by enoyl-[acyl-carrier protein] reductase I: fabI. Alternatively: Hexanoyl-[acp] + NADP+ <=> trans-Hex-2-enoyl-[acp] + NADPH + H+ (R04956, EC 1.3.1.10). Catalysed by enoyl-[acyl-carrier protein] reductase I: fabI.
(9) Hexanoyl-[acp] + Malonyl-[acyl-carrier protein] => 3-Oxooctanoyl-[acp]. Hexanoyl-[acp] + Malonyl-[acyl-carrier protein] <=> 3-Oxooctanoyl-[acp] + CO2 + Acyl-carrier protein (R04957, EC 2.3.1.179, 2.3.1.41). Catalysed by 3-oxoacyl-[acyl-carrier-protein] synthase I: fabB; 3-oxoacyl-[acyl-carrier-protein] synthase II: fabF.
(10) 3-Oxooctanoyl-[acp] => (3R)-3-Hydroxyoctanoyl-[acyl-carrier protein]. (3R)-3-Hydroxyoctanoyl-[acyl-carrier protein] + NADP+ <=> 3-Oxooctanoyl-[acp] + NADPH + H+ (R04536, EC 1.1.1.100). Catalysed by 3-oxoacyl-[acyl-carrier protein] reductase: PSQ90_04440, fabG.
(11) (3R)-3-Hydroxyoctanoyl-[acyl-carrier protein] => trans-Oct-2-enoyl-[acp]. (3R)-3-Hydroxyoctanoyl-[acyl-carrier protein] <=> trans-Oct-2-enoyl-[acp] + H2O (R04537, EC 4.2.1.59). Catalysed by 3-hydroxyacyl-[acyl-carrier protein] dehydratase / trans-2-decenoyl-[acyl-carrier protein] isomerase: fabA; 3-hydroxyacyl-[acyl-carrier-protein] dehydratase: fabZ.
(12) trans-Oct-2-enoyl-[acp] => Octanoyl-[acp]. Octanoyl-[acp] + NAD+ <=> trans-Oct-2-enoyl-[acp] + NADH + H+ (R04958, EC 1.3.1.9). Catalysed by enoyl-[acyl-carrier protein] reductase I: fabI. Alternatively: Octanoyl-[acp] + NADP+ <=> trans-Oct-2-enoyl-[acp] + NADPH + H+ (R04959, EC 1.3.1.10). Catalysed by enoyl-[acyl-carrier protein] reductase I: fabI.
(13) Octanoyl-[acp] + Malonyl-[acyl-carrier protein] => 3-Oxodecanoyl-[acp]. Octanoyl-[acp] + Malonyl-[acyl-carrier protein] <=> 3-Oxodecanoyl-[acp] + CO2 + Acyl-carrier protein (R04960, EC 2.3.1.179, 2.3.1.41). Catalysed by 3-oxoacyl-[acyl-carrier-protein] synthase I: fabB; 3-oxoacyl-[acyl-carrier-protein] synthase II: fabF.
(14) 3-Oxodecanoyl-[acp] => (3R)-3-Hydroxydecanoyl-[acyl-carrier protein]. (3R)-3-Hydroxydecanoyl-[acyl-carrier protein] + NADP+ <=> 3-Oxodecanoyl-[acp] + NADPH (R04534, EC 1.1.1.100). Catalysed by 3-oxoacyl-[acyl-carrier protein] reductase: PSQ90_04440, fabG.
(15) (3R)-3-Hydroxydecanoyl-[acyl-carrier protein] => trans-Dec-2-enoyl-[acp]. (3R)-3-Hydroxydecanoyl-[acyl-carrier protein] <=> trans-Dec-2-enoyl-[acp] + H2O (R04535, EC 4.2.1.59). Catalysed by 3-hydroxyacyl-[acyl-carrier protein] dehydratase / trans-2-decenoyl-[acyl-carrier protein] isomerase: fabA; 3-hydroxyacyl-[acyl-carrier-protein] dehydratase: fabZ.
(16) trans-Dec-2-enoyl-[acp] => Decanoyl-[acp]. Decanoyl-[acp] + NAD+ <=> trans-Dec-2-enoyl-[acp] + NADH + H+ (R04961, EC 1.3.1.9). Catalysed by enoyl-[acyl-carrier protein] reductase I: fabI. Alternatively: Decanoyl-[acp] + NADP+ <=> trans-Dec-2-enoyl-[acp] + NADPH + H+ (R04962, EC 1.3.1.10). Catalysed by enoyl-[acyl-carrier protein] reductase I: fabI.
(17) Decanoyl-[acp] + Malonyl-[acyl-carrier protein] => 3-Oxododecanoyl-[acp]. Decanoyl-[acp] + Malonyl-[acyl-carrier protein] <=> 3-Oxododecanoyl-[acp] + CO2 + Acyl-carrier protein (R04963, EC 2.3.1.179, 2.3.1.41). Catalysed by 3-oxoacyl-[acyl-carrier-protein] synthase I: fabB; 3-oxoacyl-[acyl-carrier-protein] synthase II: fabF.
(18) 3-Oxododecanoyl-[acp] => (3R)-3-Hydroxydodecanoyl-[acyl-carrier protein]. (3R)-3-Hydroxydodecanoyl-[acyl-carrier protein] + NADP+ <=> 3-Oxododecanoyl-[acp] + NADPH + H+ (R04964, EC 1.1.1.100). Catalysed by 3-oxoacyl-[acyl-carrier protein] reductase: PSQ90_04440, fabG.
(19) (3R)-3-Hydroxydodecanoyl-[acyl-carrier protein] => trans-Dodec-2-enoyl-[acp]. (3R)-3-Hydroxydodecanoyl-[acyl-carrier protein] <=> trans-Dodec-2-enoyl-[acp] + H2O (R04965, EC 4.2.1.59). Catalysed by 3-hydroxyacyl-[acyl-carrier protein] dehydratase / trans-2-decenoyl-[acyl-carrier protein] isomerase: fabA; 3-hydroxyacyl-[acyl-carrier-protein] dehydratase: fabZ.
(20) trans-Dodec-2-enoyl-[acp] => Dodecanoyl-[acyl-carrier protein]. Dodecanoyl-[acyl-carrier protein] + NAD+ <=> trans-Dodec-2-enoyl-[acp] + NADH + H+ (R04724, EC 1.3.1.9). Catalysed by enoyl-[acyl-carrier protein] reductase I: fabI. Alternatively: Dodecanoyl-[acyl-carrier protein] + NADP+ <=> trans-Dodec-2-enoyl-[acp] + NADPH + H+ (R04725, EC 1.3.1.10). Catalysed by enoyl-[acyl-carrier protein] reductase I: fabI.
(21) Dodecanoyl-[acyl-carrier protein] + Malonyl-[acyl-carrier protein] => 3-Oxotetradecanoyl-[acp]. Dodecanoyl-[acyl-carrier protein] + Malonyl-[acyl-carrier protein] <=> 3-Oxotetradecanoyl-[acp] + CO2 + Acyl-carrier protein (R04726, EC 2.3.1.179, 2.3.1.41). Catalysed by 3-oxoacyl-[acyl-carrier-protein] synthase I: fabB; 3-oxoacyl-[acyl-carrier-protein] synthase II: fabF.
(22) 3-Oxotetradecanoyl-[acp] => (3R)-3-Hydroxytetradecanoyl-[acyl-carrier protein]. (3R)-3-Hydroxytetradecanoyl-[acyl-carrier protein] + NADP+ <=> 3-Oxotetradecanoyl-[acp] + NADPH + H+ (R04566, EC 1.1.1.100). Catalysed by 3-oxoacyl-[acyl-carrier protein] reductase: PSQ90_04440, fabG.
(23) (3R)-3-Hydroxytetradecanoyl-[acyl-carrier protein] => trans-Tetradec-2-enoyl-[acp]. (3R)-3-Hydroxytetradecanoyl-[acyl-carrier protein] <=> trans-Tetradec-2-enoyl-[acp] + H2O (R04568, EC 4.2.1.59). Catalysed by 3-hydroxyacyl-[acyl-carrier protein] dehydratase / trans-2-decenoyl-[acyl-carrier protein] isomerase: fabA; 3-hydroxyacyl-[acyl-carrier-protein] dehydratase: fabZ.
(24) trans-Tetradec-2-enoyl-[acp] => Tetradecanoyl-[acp]. Tetradecanoyl-[acp] + NAD+ <=> trans-Tetradec-2-enoyl-[acp] + NADH + H+ (R04966, EC 1.3.1.9). Catalysed by enoyl-[acyl-carrier protein] reductase I: fabI. Alternatively: Tetradecanoyl-[acp] + NADP+ <=> trans-Tetradec-2-enoyl-[acp] + NADPH + H+ (R04967, EC 1.3.1.10). Catalysed by enoyl-[acyl-carrier protein] reductase I: fabI.
(25) Tetradecanoyl-[acp] + Malonyl-[acyl-carrier protein] => 3-Oxohexadecanoyl-[acp]. Tetradecanoyl-[acp] + Malonyl-[acyl-carrier protein] <=> 3-Oxohexadecanoyl-[acp] + CO2 + Acyl-carrier protein (R04968, EC 2.3.1.179, 2.3.1.41). Catalysed by 3-oxoacyl-[acyl-carrier-protein] synthase I: fabB; 3-oxoacyl-[acyl-carrier-protein] synthase II: fabF.
(26) 3-Oxohexadecanoyl-[acp] => (3R)-3-Hydroxypalmitoyl-[acyl-carrier protein]. (3R)-3-Hydroxypalmitoyl-[acyl-carrier protein] + NADP+ <=> 3-Oxohexadecanoyl-[acp] + NADPH + H+ (R04543, EC 1.1.1.100). Catalysed by 3-oxoacyl-[acyl-carrier protein] reductase: PSQ90_04440, fabG.
(27) (3R)-3-Hydroxypalmitoyl-[acyl-carrier protein] => trans-Hexadec-2-enoyl-[acp]. (3R)-3-Hydroxypalmitoyl-[acyl-carrier protein] <=> trans-Hexadec-2-enoyl-[acp] + H2O (R04544, EC 4.2.1.59). Catalysed by 3-hydroxyacyl-[acyl-carrier protein] dehydratase / trans-2-decenoyl-[acyl-carrier protein] isomerase: fabA; 3-hydroxyacyl-[acyl-carrier-protein] dehydratase: fabZ.
(28) trans-Hexadec-2-enoyl-[acp] => Hexadecanoyl-[acp]. Hexadecanoyl-[acp] + NAD+ <=> trans-Hexadec-2-enoyl-[acp] + NADH + H+ (R04969, EC 1.3.1.9). Catalysed by enoyl-[acyl-carrier protein] reductase I: fabI. Alternatively: Hexadecanoyl-[acp] + NADP+ <=> trans-Hexadec-2-enoyl-[acp] + NADPH + H+ (R04970, EC 1.3.1.10). Catalysed by enoyl-[acyl-carrier protein] reductase I: fabI.

Reaction sequence 2 (genes listed for only part of it):
(1) Palmitoyl-CoA => trans-Hexadec-2-enoyl-CoA. Palmitoyl-CoA + FAD <=> trans-Hexadec-2-enoyl-CoA + FADH2 (R01279, EC 1.3.99.-). Catalysed by acyl-CoA dehydrogenase: PSQ90_11190.
(2) trans-Hexadec-2-enoyl-CoA <=> (S)-3-Hydroxyhexadecanoyl-CoA. (S)-3-Hydroxyhexadecanoyl-CoA <=> trans-Hexadec-2-enoyl-CoA + H2O (R04738, EC 4.2.1.17). Catalysed by 3-hydroxyacyl-CoA dehydrogenase / enoyl-CoA hydratase / 3-hydroxybutyryl-CoA epimerase: PSQ90_11195.
(3) (S)-3-Hydroxyhexadecanoyl-CoA <=> 3-Oxopalmitoyl-CoA. (S)-3-Hydroxyhexadecanoyl-CoA + NAD+ <=> 3-Oxopalmitoyl-CoA + NADH + H+ (R04737, EC 1.1.1.35). Catalysed by 3-hydroxyacyl-CoA dehydrogenase / enoyl-CoA hydratase / 3-hydroxybutyryl-CoA epimerase: PSQ90_11195.
(4) 3-Oxopalmitoyl-CoA <=> Tetradecanoyl-CoA + Acetyl-CoA. Reaction R03991. No gene is listed for this step.
(5) Tetradecanoyl-CoA => trans-Tetradec-2-enoyl-CoA. Tetradecanoyl-CoA + FAD <=> trans-Tetradec-2-enoyl-CoA + FADH2 (R03990, EC 1.3.99.-). Catalysed by acyl-CoA dehydrogenase: PSQ90_11190.
(6) trans-Tetradec-2-enoyl-CoA <=> (S)-3-Hydroxytetradecanoyl-CoA. (S)-3-Hydroxytetradecanoyl-CoA <=> trans-Tetradec-2-enoyl-CoA + H2O (R04740, EC 4.2.1.17). Catalysed by 3-hydroxyacyl-CoA dehydrogenase / enoyl-CoA hydratase / 3-hydroxybutyryl-CoA epimerase: PSQ90_11195.
(7) (S)-3-Hydroxytetradecanoyl-CoA <=> 3-Oxotetradecanoyl-CoA. (S)-3-Hydroxytetradecanoyl-CoA + NAD+ <=> 3-Oxotetradecanoyl-CoA + NADH (R04739, EC 1.1.1.35). Catalysed by 3-hydroxyacyl-CoA dehydrogenase / enoyl-CoA hydratase / 3-hydroxybutyryl-CoA epimerase: PSQ90_11195.
(8) 3-Oxotetradecanoyl-CoA <=> Lauroyl-CoA + Acetyl-CoA. Reaction R03858. No gene is listed for this step.
(9) Lauroyl-CoA => 2-trans-Dodecenoyl-CoA. Lauroyl-CoA + FAD <=> 2-trans-Dodecenoyl-CoA + FADH2 (R03857, EC 1.3.99.-). Catalysed by acyl-CoA dehydrogenase: PSQ90_11190.
(10) 2-trans-Dodecenoyl-CoA <=> (S)-3-Hydroxydodecanoyl-CoA. (S)-3-Hydroxydodecanoyl-CoA <=> 2-trans-Dodecenoyl-CoA + H2O (R04170, EC 4.2.1.17). Catalysed by 3-hydroxyacyl-CoA dehydrogenase / enoyl-CoA hydratase / 3-hydroxybutyryl-CoA epimerase: PSQ90_11195.
(11) (S)-3-Hydroxydodecanoyl-CoA <=> 3-Oxododecanoyl-CoA. (S)-3-Hydroxydodecanoyl-CoA + NAD+ <=> 3-Oxododecanoyl-CoA + NADH + H+ (R04741, EC 1.1.1.35). Catalysed by 3-hydroxyacyl-CoA dehydrogenase / enoyl-CoA hydratase / 3-hydroxybutyryl-CoA epimerase: PSQ90_11195.
(12) 3-Oxododecanoyl-CoA <=> Decanoyl-CoA + Acetyl-CoA. Reaction R04742. No gene is listed for this step.
(13) Decanoyl-CoA => trans-Dec-2-enoyl-CoA. Decanoyl-CoA + FAD <=> trans-Dec-2-enoyl-CoA + FADH2 (R04754, EC 1.3.99.-). Catalysed by acyl-CoA dehydrogenase: PSQ90_11190.
(14) trans-Dec-2-enoyl-CoA <=> (S)-Hydroxydecanoyl-CoA. (S)-Hydroxydecanoyl-CoA <=> trans-Dec-2-enoyl-CoA + H2O (R04744, EC 4.2.1.17). Catalysed by 3-hydroxyacyl-CoA dehydrogenase / enoyl-CoA hydratase / 3-hydroxybutyryl-CoA epimerase: PSQ90_11195.
(15) (S)-Hydroxydecanoyl-CoA <=> 3-Oxodecanoyl-CoA. Reaction R04743. No gene is listed for this step.
(16) 3-Oxodecanoyl-CoA <=> Octanoyl-CoA + Acetyl-CoA. Reaction R03778. No gene is listed for this step.
(17) Octanoyl-CoA => trans-Oct-2-enoyl-CoA. Octanoyl-CoA + FAD <=> trans-Oct-2-enoyl-CoA + FADH2 (R03777, EC 1.3.99.-). Catalysed by acyl-CoA dehydrogenase: PSQ90_11190.
(18) trans-Oct-2-enoyl-CoA <=> (S)-3-Hydroxyoctanoyl-CoA. (S)-3-Hydroxyoctanoyl-CoA <=> trans-Oct-2-enoyl-CoA + H2O (R04746, EC 4.2.1.17). Catalysed by 3-hydroxyacyl-CoA dehydrogenase / enoyl-CoA hydratase / 3-hydroxybutyryl-CoA epimerase: PSQ90_11195.
(19) (S)-3-Hydroxyoctanoyl-CoA <=> 3-Oxooctanoyl-CoA. (S)-3-Hydroxyoctanoyl-CoA + NAD+ <=> 3-Oxooctanoyl-CoA + NADH + H+ (R04745, EC 1.1.1.35). Catalysed by 3-hydroxyacyl-CoA dehydrogenase / enoyl-CoA hydratase / 3-hydroxybutyryl-CoA epimerase: PSQ90_11195.
(20) 3-Oxooctanoyl-CoA <=> Hexanoyl-CoA + Acetyl-CoA. Reaction R04747. No gene is listed for this step.
(21) Hexanoyl-CoA => trans-Hex-2-enoyl-CoA. Hexanoyl-CoA + FAD <=> trans-Hex-2-enoyl-CoA + FADH2 (R04751, EC 1.3.99.-). Catalysed by acyl-CoA dehydrogenase: PSQ90_11190.
(22) trans-Hex-2-enoyl-CoA <=> (S)-Hydroxyhexanoyl-CoA. (S)-Hydroxyhexanoyl-CoA <=> trans-Hex-2-enoyl-CoA + H2O (R04749, EC 4.2.1.17). Catalysed by 3-hydroxyacyl-CoA dehydrogenase / enoyl-CoA hydratase / 3-hydroxybutyryl-CoA epimerase: PSQ90_11195.
(23) (S)-Hydroxyhexanoyl-CoA <=> 3-Oxohexanoyl-CoA. (S)-Hydroxyhexanoyl-CoA + NAD+ <=> 3-Oxohexanoyl-CoA + NADH + H+ (R04748, EC 1.1.1.35). Catalysed by 3-hydroxyacyl-CoA dehydrogenase / enoyl-CoA hydratase / 3-hydroxybutyryl-CoA epimerase: PSQ90_11195.
(24) 3-Oxohexanoyl-CoA <=> Butanoyl-CoA + Acetyl-CoA. Acetyl-CoA + Butanoyl-CoA <=> CoA + 3-Oxohexanoyl-CoA (R01177, EC 2.3.1.9). Catalysed by acetyl-CoA C-acetyltransferase: PSQ90_02040, PSQ90_06010, PSQ90_11200.
(25) Butanoyl-CoA <=> Crotonoyl-CoA. Butanoyl-CoA + FAD <=> FADH2 + Crotonoyl-CoA (R01175, EC 1.3.99.-). Catalysed by acyl-CoA dehydrogenase: PSQ90_11190.
(26) Crotonoyl-CoA <=> (S)-3-Hydroxybutanoyl-CoA. (S)-3-Hydroxybutanoyl-CoA <=> Crotonoyl-CoA + H2O (R03026, EC 4.2.1.17). Catalysed by 3-hydroxyacyl-CoA dehydrogenase / enoyl-CoA hydratase / 3-hydroxybutyryl-CoA epimerase: PSQ90_11195.
(27) (S)-3-Hydroxybutanoyl-CoA <=> Acetoacetyl-CoA. (S)-3-Hydroxybutanoyl-CoA + NAD+ <=> Acetoacetyl-CoA + NADH + H+ (R01975, EC 1.1.1.35). Catalysed by 3-hydroxyacyl-CoA dehydrogenase / enoyl-CoA hydratase / 3-hydroxybutyryl-CoA epimerase: PSQ90_11195.
(28) Acetoacetyl-CoA <=> Acetyl-CoA. 2 Acetyl-CoA <=> CoA + Acetoacetyl-CoA (R00238, EC 2.3.1.9). Catalysed by acetyl-CoA C-acetyltransferase: PSQ90_02040, PSQ90_06010, PSQ90_11200.

Reaction sequence 3 (genes listed for only part of it):
(1) Acetyl-CoA => Malonyl-CoA. ATP + Acetyl-CoA + HCO3- <=> ADP + Orthophosphate + Malonyl-CoA (R00742, EC 6.4.1.2). Catalysed by acetyl-CoA carboxylase carboxyl transferase subunit alpha: PSQ90_10190; acetyl-CoA carboxylase carboxyl transferase subunit beta: accD (PSQ90_07030); acetyl-CoA carboxylase biotin carboxyl carrier protein: accB (PSQ90_15575).
(2) Malonyl-CoA => Malonyl-[acyl-carrier protein]. Malonyl-CoA + Acyl-carrier protein <=> CoA + Malonyl-[acyl-carrier protein] (R01626, EC 2.3.1.39). Catalysed by [acyl-carrier-protein] S-malonyltransferase: fabD (PSQ90_15185).
(3) From the substrate of step 1: Acetyl-CoA => Acetyl-[acyl-carrier protein]. Reaction R01624. No gene is listed for this step.
(4) Acetyl-[acyl-carrier protein] + Malonyl-[acyl-carrier protein] => Acetoacetyl-[acp]. Reaction R04355 (fabB, fabF), as in step 1 of reaction sequence 1.
* Alternative to steps 3-4: Acetyl-CoA + Malonyl-[acyl-carrier protein] => Acetoacetyl-[acp]. Acetyl-CoA + Malonyl-[acyl-carrier protein] <=> Acetoacetyl-[acp] + CoA + CO2 (R10707, EC 2.3.1.180). Catalysed by 3-oxoacyl-[acyl-carrier-protein] synthase III: PSQ90_01055.

Further reactions:
* Hexadecanoic acid => Palmitoyl-CoA. ATP + Hexadecanoic acid + CoA <=> AMP + Palmitoyl-CoA + Diphosphate (R01280, EC 6.2.1.3). Catalysed by long-chain-fatty-acid---CoA ligase: PSQ90_11185.
* Hexadecanoyl-[acp] => 3-Oxostearoyl-[acp]. Hexadecanoyl-[acp] + Malonyl-[acyl-carrier protein] <=> 3-Oxostearoyl-[acp] + Acyl-carrier protein + CO2 (R07762, EC 2.3.1.179, 2.3.1.41). Catalysed by 3-oxoacyl-[acyl-carrier-protein] synthase I: fabB; 3-oxoacyl-[acyl-carrier-protein] synthase II: fabF.
* 3-Oxostearoyl-[acp] => (3R)-3-Hydroxyoctadecanoyl-[acyl-carrier protein]. 3-Oxostearoyl-[acp] + NADPH + H+ <=> (3R)-3-Hydroxyoctadecanoyl-[acyl-carrier protein] + NADP+ (R07763, EC 1.1.1.100). Catalysed by 3-oxoacyl-[acyl-carrier protein] reductase: PSQ90_04440, fabG.
* (3R)-3-Hydroxyoctadecanoyl-[acyl-carrier protein] => (2E)-Octadecenoyl-[acp]. (3R)-3-Hydroxyoctadecanoyl-[acyl-carrier protein] <=> (2E)-Octadecenoyl-[acp] + H2O (R07764, EC 2.3.1.-, 4.2.1.-). Catalysed by 3-hydroxyacyl-[acyl-carrier-protein] dehydratase: fabZ.
* (2E)-Octadecenoyl-[acp] => Octadecanoyl-[acyl-carrier protein]. (2E)-Octadecenoyl-[acp] + NADH + H+ <=> Octadecanoyl-[acyl-carrier protein] + NAD+ (R07765, EC 1.3.1.9). Catalysed by enoyl-[acyl-carrier protein] reductase I: fabI.

Name of this pathway: Fatty acid metabolism - Devosia rhodophyticola
KEGG pathway drp01212
Class: Pathway map

Modules complete in this genome:
* beta-Oxidation, acyl-CoA synthesis (M00086)
* Fatty acid biosynthesis, elongation (M00083)
